A KEGG organism pathway
Organism: Metapseudomonas resinovorans (Prokaryotes > Bacteria > other Gammaproteobacteria > Metapseudomonas) (part 3 of 3)
The steps and any description are KEGG's general ones. This genome's genes are matched to them by orthology.

[Further reactions]
- 1,2-Diacyl-sn-glycerol <=> Phosphatidate. ATP + 1,2-Diacyl-sn-glycerol <=> ADP + Phosphatidate (R02240, EC 2.7.1.107). Catalysed by diacylglycerol kinase (ATP): dgkA (PCA10_44910).
- Links Triacylglycerol and 1,2-Diacyl-sn-glycerol. Triacylglycerol + CoA <=> 1,2-Diacyl-sn-glycerol + Acyl-CoA (R02251, EC 2.3.1.20). Catalysed by wax synthase / diacylglycerol O-acyltransferase: PCA10_29710.
- ADP <=> ATP. ATP + NDP <=> ADP + Nucleoside triphosphate (R00331, EC 2.7.4.6). Catalysed by nucleoside-diphosphate kinase: ndk (PCA10_11410).
- L-Glutamate 5-semialdehyde <=> L-Glutamyl 5-phosphate. L-Glutamate 5-semialdehyde + Orthophosphate + NADP+ <=> L-Glutamyl 5-phosphate + NADPH + H+ (R03313, EC 1.2.1.41). Catalysed by glutamate-5-semialdehyde dehydrogenase: proA (PCA10_07930).
- N-Acetyl-L-glutamate 5-semialdehyde <=> N-Acetyl-L-glutamate 5-phosphate. N-Acetyl-L-glutamate 5-semialdehyde + Orthophosphate + NADP+ <=> N-Acetyl-L-glutamate 5-phosphate + NADPH + H+ (R03443, EC 1.2.1.38). Catalysed by N-acetyl-gamma-glutamyl-phosphate reductase: argC (PCA10_05700).
- L-Ornithine <=> Putrescine. L-Ornithine <=> Putrescine + CO2 (R00670, EC 4.1.1.17). Catalysed by ornithine decarboxylase: PCA10_09790.
- S-Adenosylmethioninamine + Putrescine <=> Spermidine. S-Adenosylmethioninamine + Putrescine <=> 5'-Methylthioadenosine + Spermidine (R01920, EC 2.5.1.16). Catalysed by spermidine synthase: PCA10_27070, speE (PCA10_37280).
- sn-Glycerol 3-phosphate <=> Glycerone phosphate. sn-Glycerol 3-phosphate + NAD+ <=> Glycerone phosphate + NADH + H+ (R00842, EC 1.1.1.94). Catalysed by glycerol-3-phosphate dehydrogenase (NAD(P)+): gpsA (PCA10_21940).
- sn-Glycerol 3-phosphate <=> Glycerone phosphate. sn-Glycerol 3-phosphate + NADP+ <=> Glycerone phosphate + NADPH + H+ (R00844, EC 1.1.1.94). Catalysed by glycerol-3-phosphate dehydrogenase (NAD(P)+): gpsA.
- sn-Glycerol 3-phosphate <=> Glycerone phosphate. sn-Glycerol 3-phosphate + FAD <=> Glycerone phosphate + FADH2 (R00848, EC 1.1.5.3). Catalysed by glycerol-3-phosphate dehydrogenase: PCA10_20970, glpD (PCA10_43350).
- sn-Glycerol 3-phosphate <=> 1-Acyl-sn-glycerol 3-phosphate. sn-Glycerol 3-phosphate + Acyl-CoA <=> 1-Acyl-sn-glycerol 3-phosphate + CoA (R00851, EC 2.3.1.15). Catalysed by glycerol-3-phosphate O-acyltransferase: plsB (PCA10_45530).
- sn-Glycerol 3-phosphate <=> 1-Acyl-sn-glycerol 3-phosphate. Acyl phosphate + sn-Glycerol 3-phosphate <=> 1-Acyl-sn-glycerol 3-phosphate + Orthophosphate (R12241, EC 2.3.1.275). Catalysed by acyl phosphate:glycerol-3-phosphate acyltransferase: plsY (PCA10_05290).
- D-Ribulose 5-phosphate <=> D-Xylulose 5-phosphate (R01529, EC 5.1.3.1). Catalysed by ribulose-phosphate 3-epimerase: rpe (PCA10_05530).
- 2-Polyprenyl-6-methoxyphenol <=> 2-Polyprenyl-6-methoxy-1,4-benzoquinone. 2-Polyprenyl-6-methoxyphenol + Oxygen <=> 2-Polyprenyl-6-methoxy-1,4-benzoquinone + H2O (R08773, EC 1.14.13.-). Catalysed by 2-octaprenyl-6-methoxyphenol hydroxylase: ubiH.
- 2-Polyprenyl-6-methoxy-1,4-benzoquinone <=> 2-Polyprenyl-3-methyl-6-methoxy-1,4-benzoquinone. 2-Polyprenyl-6-methoxy-1,4-benzoquinone + S-Adenosyl-L-methionine <=> 2-Polyprenyl-3-methyl-6-methoxy-1,4-benzoquinone + S-Adenosyl-L-homocysteine (R08774). Catalysed by demethylmenaquinone methyltransferase / 2-methoxy-6-polyprenyl-1,4-benzoquinol methylase: ubiE.
- 2-Polyprenyl-3-methyl-6-methoxy-1,4-benzoquinone <=> 2-Polyprenyl-3-methyl-5-hydroxy-6-methoxy-1,4-benzoquinone. 2-Polyprenyl-3-methyl-6-methoxy-1,4-benzoquinone + Reduced acceptor + Oxygen <=> 2-Polyprenyl-3-methyl-5-hydroxy-6-methoxy-1,4-benzoquinone + Acceptor + H2O (R08775, EC 1.14.13.-). Catalysed by 3-demethoxyubiquinol 3-hydroxylase: coq7.
- D-Fructose 1,6-bisphosphate <=> Glycerone phosphate + D-Glyceraldehyde 3-phosphate (R01068, EC 4.1.2.13). Catalysed by fructose-bisphosphate aldolase, class II: fda (PCA10_03780).
- D-Glyceraldehyde 3-phosphate <=> Glycerone phosphate (R01015, EC 5.3.1.1). Catalysed by triosephosphate isomerase (TIM): tpiA (PCA10_49150).
- D-Glyceraldehyde 3-phosphate <=> 3-Phospho-D-glyceroyl phosphate. D-Glyceraldehyde 3-phosphate + Orthophosphate + NAD+ <=> 3-Phospho-D-glyceroyl phosphate + NADH + H+ (R01061, EC 1.2.1.12). Catalysed by glyceraldehyde 3-phosphate dehydrogenase (phosphorylating): gap (PCA10_16110), PCA10_21250.
- D-Glyceraldehyde 3-phosphate + D-Fructose 6-phosphate <=> D-Erythrose 4-phosphate + D-Xylulose 5-phosphate. D-Fructose 6-phosphate + D-Glyceraldehyde 3-phosphate <=> D-Erythrose 4-phosphate + D-Xylulose 5-phosphate (R01067, EC 2.2.1.1). Catalysed by transketolase: tktA (PCA10_03730).
- D-Glyceraldehyde 3-phosphate + Sedoheptulose 7-phosphate <=> D-Xylulose 5-phosphate + D-Ribose 5-phosphate. Sedoheptulose 7-phosphate + D-Glyceraldehyde 3-phosphate <=> D-Ribose 5-phosphate + D-Xylulose 5-phosphate (R01641, EC 2.2.1.1). Catalysed by transketolase: tktA.
- D-Ribose 5-phosphate <=> 5-Phospho-alpha-D-ribose 1-diphosphate. ATP + D-Ribose 5-phosphate <=> AMP + 5-Phospho-alpha-D-ribose 1-diphosphate (R01049, EC 2.7.6.1). Catalysed by ribose-phosphate pyrophosphokinase: prs (PCA10_48310).
- D-Ribose 5-phosphate <=> D-Ribulose 5-phosphate (R01056, EC 5.3.1.6). Catalysed by ribose 5-phosphate isomerase A: rpiA (PCA10_03260).
- D-Glyceraldehyde 3-phosphate + Sedoheptulose 7-phosphate <=> D-Erythrose 4-phosphate + D-Fructose 6-phosphate. Sedoheptulose 7-phosphate + D-Glyceraldehyde 3-phosphate <=> D-Erythrose 4-phosphate + D-Fructose 6-phosphate (R08575, EC 2.2.1.2). Catalysed by transaldolase: tal (PCA10_35900).
- D-Fructose 6-phosphate <=> D-Fructose 1,6-bisphosphate. D-Fructose 1,6-bisphosphate + H2O <=> D-Fructose 6-phosphate + Orthophosphate (R00762, EC 3.1.3.11). Catalysed by fructose-1,6-bisphosphatase I: fbp (PCA10_53170).
- L-2-Aminoadipate <=> 2-Oxoadipate. L-2-Aminoadipate + 2-Oxoglutarate <=> 2-Oxoadipate + L-Glutamate (R01939, EC 2.6.1.39). Catalysed by 2-aminoadipate transaminase: PCA10_37450.
- 2-Oxoadipate <=> Glutaryl-CoA. 2-Oxoadipate + CoA + NAD+ <=> Glutaryl-CoA + CO2 + NADH + H+ (R01933, EC 1.2.1.-). Catalysed by dihydrolipoyl dehydrogenase: lpd; 2-oxoglutarate dehydrogenase E2 component (dihydrolipoamide succinyltransferase): sucB.
- Glutaryl-CoA <=> Crotonoyl-CoA. Glutaryl-CoA + Electron-transferring flavoprotein <=> Crotonoyl-CoA + Reduced electron-transferring flavoprotein + CO2 (R02488, EC 1.3.8.6). Catalysed by glutaryl-CoA dehydrogenase: gcdH (PCA10_01160).
- Indole <=> L-Tryptophan. L-Serine + Indole <=> L-Tryptophan + H2O (R00674, EC 4.2.1.20). Catalysed by tryptophan synthase alpha chain: trpA; tryptophan synthase beta chain: trpB.
- S-Adenosyl-L-methionine <=> S-Adenosylmethioninamine. S-Adenosyl-L-methionine + H+ <=> S-Adenosylmethioninamine + CO2 (R00178, EC 4.1.1.50). Catalysed by S-adenosylmethionine decarboxylase: speD (PCA10_05610).
- Shikimate <=> 3-Dehydroshikimate. Shikimate + PQQ <=> 3-Dehydroshikimate + PQQH2 (R02415, EC 1.1.5.8). Catalysed by quinate dehydrogenase (quinone): quiA (PCA10_30500).
- Urea <=> Urea-1-carboxylate. ATP + Urea + HCO3- <=> ADP + Orthophosphate + Urea-1-carboxylate (R00774, EC 6.3.4.6). Catalysed by urea/guanidine carboxylase: PCA10_43090.
- Urea-1-carboxylate <=> CO2. Urea-1-carboxylate + H2O <=> 2 CO2 + 2 Ammonia (R00005, EC 3.5.1.54). Catalysed by allophanate hydrolase: PCA10_51060.
- L-Arginine <=> L-Citrulline. L-Arginine + H2O <=> L-Citrulline + Ammonia (R00552, EC 3.5.3.6). Catalysed by arginine deiminase: arcA (PCA10_53900), arcA (PCA10_55730).
- L-Arginine <=> Agmatine. L-Arginine <=> Agmatine + CO2 (R00566, EC 4.1.1.19). Catalysed by arginine decarboxylase: PCA10_36690; arginine decarboxylase: speA (PCA10_50850).
- Agmatine <=> Putrescine. Agmatine + H2O <=> Putrescine + Urea (R01157, EC 3.5.3.11). Catalysed by agmatinase: speB (PCA10_05050), gbuA (PCA10_43410).
- Agmatine <=> N-Carbamoylputrescine. Agmatine + H2O <=> N-Carbamoylputrescine + Ammonia (R01416, EC 3.5.3.12). Catalysed by agmatine deiminase: aguA (PCA10_02240), aguA (PCA10_13620), aguA (PCA10_13650).
- Prephenate <=> 3-(4-Hydroxyphenyl)pyruvate. Prephenate + NAD+ <=> 3-(4-Hydroxyphenyl)pyruvate + CO2 + NADH + H+ (R01728, EC 1.3.1.12). Catalysed by cyclohexadieny/prephenate dehydrogenase / 3-phosphoshikimate 1-carboxyvinyltransferase: PCA10_39150.
- Isocitrate <=> Oxalosuccinate. Isocitrate + NADP+ <=> Oxalosuccinate + NADPH + H+ (R01899, EC 1.1.1.42). Catalysed by isocitrate dehydrogenase: icd2 (PCA10_25100), icd (PCA10_25110).
- Oxalosuccinate <=> 2-Oxoglutarate. Oxalosuccinate <=> 2-Oxoglutarate + CO2 (R00268, EC 1.1.1.42). Catalysed by isocitrate dehydrogenase: icd2, icd.
- (S)-Malate <=> Oxaloacetate. (S)-Malate + Quinone <=> Oxaloacetate + Hydroquinone (R00361, EC 1.1.5.4). Catalysed by malate dehydrogenase (quinone): mqo (PCA10_32070), mqo (PCA10_48060).
- (S)-Malate <=> Fumarate. (S)-Malate <=> Fumarate + H2O (R01082, EC 4.2.1.2). Catalysed by fumarate hydratase, class I: fumA (PCA10_46490); fumarate hydratase, class II: fumC (PCA10_10210), fumC (PCA10_13230).
- D-Glucose 1-phosphate <=> alpha-D-Glucose 6-phosphate (R00959, EC 5.4.2.2). Catalysed by phosphomannomutase / phosphoglucomutase: algC.
- alpha-D-Glucose 6-phosphate <=> beta-D-Glucose 6-phosphate (R02739, EC 5.1.3.15, 5.3.1.9). Catalysed by glucose-6-phosphate 1-epimerase: PCA10_55790; glucose-6-phosphate isomerase: pgi (PCA10_48920).
- beta-D-Glucose 6-phosphate <=> D-Glucono-1,5-lactone 6-phosphate. beta-D-Glucose 6-phosphate + NADP+ <=> D-Glucono-1,5-lactone 6-phosphate + NADPH + H+ (R02736, EC 1.1.1.363, 1.1.1.49). Catalysed by glucose-6-phosphate 1-dehydrogenase: zwf (PCA10_14620), zwf (PCA10_56010).
- D-Glucono-1,5-lactone 6-phosphate <=> 6-Phospho-D-gluconate. D-Glucono-1,5-lactone 6-phosphate + H2O <=> 6-Phospho-D-gluconate (R02035, EC 3.1.1.31). Catalysed by 6-phosphogluconolactonase: pgl (PCA10_14630).
- beta-D-Glucose 6-phosphate <=> D-Glucono-1,5-lactone 6-phosphate. beta-D-Glucose 6-phosphate + NAD+ <=> D-Glucono-1,5-lactone 6-phosphate + NADH + H+ (R10907, EC 1.1.1.363). Catalysed by glucose-6-phosphate 1-dehydrogenase: zwf.
- alpha-D-Glucose 6-phosphate <=> beta-D-Fructose 6-phosphate (R02740, EC 5.3.1.9). Catalysed by glucose-6-phosphate isomerase: pgi.
- alpha-D-Glucose 6-phosphate <=> D-Fructose 6-phosphate (R13199, EC 5.3.1.9). Catalysed by glucose-6-phosphate isomerase: pgi.
- D-Glucose 1-phosphate <=> D-Glucose 6-phosphate (R08639, EC 5.4.2.2). Catalysed by phosphomannomutase / phosphoglucomutase: algC.
- D-Gluconic acid <=> 6-Phospho-D-gluconate. ATP + D-Gluconic acid <=> ADP + 6-Phospho-D-gluconate (R01737, EC 2.7.1.12). Catalysed by gluconokinase: gnuK (PCA10_22780).
- D-Glucose 6-phosphate <=> D-Fructose 6-phosphate (R00771, EC 5.3.1.9). Catalysed by glucose-6-phosphate isomerase: pgi.
- 1D-myo-Inositol 3-phosphate <=> myo-Inositol. 1D-myo-Inositol 3-phosphate + H2O <=> myo-Inositol + Orthophosphate (R01187, EC 3.1.3.25). Catalysed by myo-inositol-1(or 4)-monophosphatase: suhB (PCA10_11300).
- L-Homoserine <=> O-Succinyl-L-homoserine. Succinyl-CoA + L-Homoserine <=> CoA + O-Succinyl-L-homoserine (R01777, EC 2.3.1.46). Catalysed by homoserine O-acetyltransferase/O-succinyltransferase: metX (PCA10_02840).
- O-Succinyl-L-homoserine <=> Succinate + L-Cystathionine. O-Succinyl-L-homoserine + L-Cysteine <=> L-Cystathionine + Succinate (R03260, EC 2.5.1.48). Catalysed by cystathionine gamma-synthase: mdeA (PCA10_02010).
- Succinate <=> Succinyl-CoA. ATP + Succinate + CoA <=> ADP + Orthophosphate + Succinyl-CoA (R00405, EC 6.2.1.5). Catalysed by succinyl-CoA synthetase alpha subunit: sucD (PCA10_21720); succinyl-CoA synthetase beta subunit: sucC (PCA10_21710).
- Succinate <=> Fumarate. Quinone + Succinate <=> Hydroquinone + Fumarate (R02164, EC 1.3.5.1). Catalysed by succinate dehydrogenase flavoprotein subunit: sdhA (PCA10_21660); succinate dehydrogenase iron-sulfur subunit: sdhB (PCA10_21670); succinate dehydrogenase cytochrome b subunit: sdhC (PCA10_21640); succinate dehydrogenase membrane anchor subunit: sdhD (PCA10_21650).
- Succinate <=> Succinyl-CoA. Succinyl-CoA + Acetate <=> Acetyl-CoA + Succinate (R10343, EC 2.8.3.18). Catalysed by succinyl-CoA:acetate CoA-transferase: PCA10_01110.
- L-Threonine <=> Glycine. L-Threonine <=> Glycine + Acetaldehyde (R00751, EC 4.1.2.48). Catalysed by threonine aldolase: ltaE (PCA10_04350), PCA10_42350.
- L-Threonine <=> 2-Oxobutanoate. L-Threonine <=> 2-Oxobutanoate + Ammonia (R00996, EC 4.3.1.19). Catalysed by threonine dehydratase: ilvA.
- beta-Citronellol <=> (R)-(+)-Citronellal. beta-Citronellol + NAD+ <=> (R)-(+)-Citronellal + NADH + H+ (R10125, EC 1.1.1.-). Catalysed by citronellol/citronellal dehydrogenase: PCA10_37610; citronellol/citronellal dehydrogenase: PCA10_37660.
- Penicillin <=> 6-Aminopenicillanate. Penicillin + H2O <=> Carboxylate + 6-Aminopenicillanate (R02170, EC 3.5.1.11). Catalysed by penicillin G amidase: PCA10_03030, PCA10_30300.
- Fe-coproporphyrin III <=> Coproporphyrin III. Fe-coproporphyrin III + 2 H+ <=> Coproporphyrin III + Fe2+ (R11329, EC 4.99.1.9). Catalysed by protoporphyrin/coproporphyrin ferrochelatase: hemH.
- Aminofructose 6-phosphate <=> Iminoerythrose 4-phosphate. Aminofructose 6-phosphate + D-Ribose 5-phosphate <=> Iminoerythrose 4-phosphate + Sedoheptulose 7-phosphate (R06590, EC 2.2.1.1). Catalysed by transketolase: tktA.
- AMP <=> ADP. ATP + AMP <=> 2 ADP (R00127, EC 2.7.4.3). Catalysed by adenylate kinase: adk (PCA10_45710).
- IMP <=> 1-(5'-Phosphoribosyl)-5-formamido-4-imidazolecarboxamide. IMP + H2O <=> 1-(5'-Phosphoribosyl)-5-formamido-4-imidazolecarboxamide (R01127, EC 3.5.4.10). Catalysed by phosphoribosylaminoimidazolecarboxamide formyltransferase / IMP cyclohydrolase: purH (PCA10_51000).
- IMP <=> Xanthosine 5'-phosphate. IMP + NAD+ + H2O <=> Xanthosine 5'-phosphate + NADH + H+ (R01130, EC 1.1.1.205). Catalysed by IMP dehydrogenase: guaB (PCA10_11580).
- Xanthosine 5'-phosphate <=> Xanthine. Xanthosine 5'-phosphate + Diphosphate <=> Xanthine + 5-Phospho-alpha-D-ribose 1-diphosphate (R02142, EC 2.4.2.22, 2.4.2.8). Catalysed by hypoxanthine phosphoribosyltransferase: PCA10_48110; xanthine phosphoribosyltransferase: xpt (PCA10_55060).
- Xanthosine 5'-phosphate <=> Xanthosine. Xanthosine 5'-phosphate + H2O <=> Xanthosine + Orthophosphate (R02719, EC 3.1.3.5). Catalysed by 5'-nucleotidase: PCA10_32920; 5'/3'-nucleotidase: PCA10_12300, surE (PCA10_45060).
- Xanthosine <=> Xanthine. Xanthosine + Orthophosphate <=> Xanthine + alpha-D-Ribose 1-phosphate (R02297, EC 2.4.2.1). Catalysed by purine/pyrimidine-nucleoside phosphorylase: PCA10_21510.
- L-Asparagine <=> L-Aspartate. L-Asparagine + H2O <=> L-Aspartate + Ammonia (R00485, EC 3.5.1.1). Catalysed by L-asparaginase: ansA (PCA10_01180), ansA (PCA10_55930).
- Sulfate <=> Adenylyl sulfate. ATP + Sulfate <=> Diphosphate + Adenylyl sulfate (R00529, EC 2.7.7.4). Catalysed by bifunctional enzyme CysN/CysC: cysNC (PCA10_10490); sulfate adenylyltransferase subunit 2: cysD (PCA10_10480).
- L-Asparagine <=> L-Aspartate. ATP + L-Aspartate + L-Glutamine + H2O <=> AMP + Diphosphate + L-Asparagine + L-Glutamate (R00578, EC 6.3.5.4). Catalysed by asparagine synthase (glutamine-hydrolysing): asnB (PCA10_13140).
- N-Acetylornithine <=> L-Ornithine. N-Acetylornithine + H2O <=> Acetate + L-Ornithine (R00669, EC 3.5.1.16). Catalysed by acetylornithine deacetylase: PCA10_19740, argE (PCA10_54240).
- Ethanol <=> Acetaldehyde. Ethanol + NADP+ <=> Acetaldehyde + NADPH + H+ (R00746, EC 1.1.1.2). Catalysed by alcohol dehydrogenase (NADP+): PCA10_29830.
- Ethanol <=> Acetaldehyde. Ethanol + NAD+ <=> Acetaldehyde + NADH + H+ (R00754, EC 1.1.1.1). Catalysed by S-(hydroxymethyl)glutathione dehydrogenase / alcohol dehydrogenase: adhC (PCA10_45100); alcohol dehydrogenase, propanol-preferring: adhP (PCA10_55840).
- 5-Phosphoribosylamine <=> 5-Phospho-alpha-D-ribose 1-diphosphate. 5-Phosphoribosylamine + Diphosphate + L-Glutamate <=> L-Glutamine + 5-Phospho-alpha-D-ribose 1-diphosphate + H2O (R01072, EC 2.4.2.14). Catalysed by amidophosphoribosyltransferase: purF (PCA10_20190).
- L-Leucine <=> 4-Methyl-2-oxopentanoate. L-Leucine + H2O + NAD+ <=> 4-Methyl-2-oxopentanoate + Ammonia + NADH + H+ (R01088, EC 1.4.1.9). Catalysed by leucine dehydrogenase: ldh.
- L-Leucine <=> 4-Methyl-2-oxopentanoate. L-Leucine + 2-Oxoglutarate <=> 4-Methyl-2-oxopentanoate + L-Glutamate (R01090, EC 2.6.1.42). Catalysed by branched-chain amino acid aminotransferase: ilvE.
- Butanoyl-CoA <=> Crotonoyl-CoA. Butanoyl-CoA + FAD <=> FADH2 + Crotonoyl-CoA (R01175, EC 1.3.8.1, 1.3.8.7). Catalysed by butyryl-CoA dehydrogenase: PCA10_32410; acyl-CoA dehydrogenase: PCA10_19550, PCA10_27820, PCA10_28040, PCA10_29480, PCA10_32380, PCA10_40370.
- alpha-D-Glucose <=> beta-D-Glucose (R01602, EC 5.1.3.3). Catalysed by aldose 1-epimerase: PCA10_06220.
- Apo-[acyl-carrier protein] <=> Acyl-carrier protein. CoA + Apo-[acyl-carrier protein] <=> Adenosine 3',5'-bisphosphate + Acyl-carrier protein (R01625, EC 2.7.8.7). Catalysed by enterobactin synthetase component D / holo-[acyl-carrier protein] synthase: PCA10_18020.
- (S)-3-Hydroxybutanoyl-CoA <=> Acetoacetyl-CoA. (S)-3-Hydroxybutanoyl-CoA + NAD+ <=> Acetoacetyl-CoA + NADH + H+ (R01975, EC 1.1.1.35). Catalysed by 3-hydroxyacyl-CoA dehydrogenase / enoyl-CoA hydratase / 3-hydroxybutyryl-CoA epimerase: fadB (PCA10_22600); 3-hydroxyacyl-CoA dehydrogenase / enoyl-CoA hydratase / 3-hydroxybutyryl-CoA epimerase / enoyl-CoA isomerase: fadB (PCA10_21100).
- N-Acetylornithine <=> N-Acetyl-L-glutamate 5-semialdehyde. N-Acetylornithine + 2-Oxoglutarate <=> N-Acetyl-L-glutamate 5-semialdehyde + L-Glutamate (R02283, EC 2.6.1.11). Catalysed by acetylornithine/N-succinyldiaminopimelate aminotransferase: argD (PCA10_04870).
- Long-chain alcohol <=> Wax ester. Long-chain acyl-CoA + Long-chain alcohol <=> CoA + Wax ester (R13459, EC 2.3.1.75). Catalysed by wax synthase / diacylglycerol O-acyltransferase: PCA10_29710.
- (S)-3-Hydroxybutanoyl-CoA <=> Crotonoyl-CoA. (S)-3-Hydroxybutanoyl-CoA <=> Crotonoyl-CoA + H2O (R03026, EC 4.2.1.17). Catalysed by enoyl-CoA hydratase: PCA10_32400, paaF (PCA10_32620); 3-hydroxyacyl-CoA dehydrogenase / enoyl-CoA hydratase / 3-hydroxybutyryl-CoA epimerase: fadB; 3-hydroxyacyl-CoA dehydrogenase / enoyl-CoA hydratase / 3-hydroxybutyryl-CoA epimerase / enoyl-CoA isomerase: fadB.
- (S)-2-Methylbutanoyl-CoA <=> 2-Methylbut-2-enoyl-CoA. (S)-2-Methylbutanoyl-CoA + Acceptor <=> 2-Methylbut-2-enoyl-CoA + Reduced acceptor (R03172, EC 1.3.8.1, 1.3.8.7). Catalysed by butyryl-CoA dehydrogenase: PCA10_32410; acyl-CoA dehydrogenase: PCA10_19550, PCA10_27820, PCA10_28040, PCA10_29480, PCA10_32380, PCA10_40370.
- Links (S)-2-Methylbutanoyl-CoA and CoA. (S)-2-Methylbutanoyl-CoA + Enzyme N6-(dihydrolipoyl)lysine <=> CoA + [Dihydrolipoyllysine-residue (2-methylpropanoyl)transferase] S-(2-methylbutanoyl)dihydrolipoyllysine (R03174, EC 2.3.1.168). Catalysed by 2-oxoisovalerate dehydrogenase E2 component (dihydrolipoyl transacylase): bkdB (PCA10_47360).
- 5-Phosphoribosylamine <=> 5'-Phosphoribosylglycinamide. ATP + 5-Phosphoribosylamine + Glycine <=> ADP + Orthophosphate + 5'-Phosphoribosylglycinamide (R04144, EC 6.3.4.13). Catalysed by phosphoribosylamine---glycine ligase: purD (PCA10_51010).
- 5'-Phosphoribosylglycinamide <=> 5'-Phosphoribosyl-N-formylglycinamide. 10-Formyltetrahydrofolate + 5'-Phosphoribosylglycinamide <=> Tetrahydrofolate + 5'-Phosphoribosyl-N-formylglycinamide (R04325, EC 2.1.2.2). Catalysed by phosphoribosylglycinamide formyltransferase 1: purN (PCA10_44530).
- 5'-Phosphoribosyl-N-formylglycinamide <=> 2-(Formamido)-N1-(5'-phosphoribosyl)acetamidine. ATP + 5'-Phosphoribosyl-N-formylglycinamide + L-Glutamine + H2O <=> ADP + Orthophosphate + 2-(Formamido)-N1-(5'-phosphoribosyl)acetamidine + L-Glutamate (R04463, EC 6.3.5.3). Catalysed by phosphoribosylformylglycinamidine synthase: purL (PCA10_11640).
- 2-(Formamido)-N1-(5'-phosphoribosyl)acetamidine <=> Aminoimidazole ribotide. ATP + 2-(Formamido)-N1-(5'-phosphoribosyl)acetamidine <=> ADP + Orthophosphate + Aminoimidazole ribotide (R04208, EC 6.3.3.1). Catalysed by phosphoribosylformylglycinamidine cyclo-ligase: purM (PCA10_44520).
- Aminoimidazole ribotide <=> 5-Carboxyamino-1-(5-phospho-D-ribosyl)imidazole. ATP + Aminoimidazole ribotide + HCO3- <=> ADP + Orthophosphate + 5-Carboxyamino-1-(5-phospho-D-ribosyl)imidazole (R07404, EC 6.3.4.18). Catalysed by 5-(carboxyamino)imidazole ribonucleotide synthase: purK (PCA10_55820).
- 5-Carboxyamino-1-(5-phospho-D-ribosyl)imidazole <=> 1-(5-Phospho-D-ribosyl)-5-amino-4-imidazolecarboxylate (R07405, EC 5.4.99.18). Catalysed by 5-(carboxyamino)imidazole ribonucleotide mutase: purE (PCA10_55830).
- 1-(5-Phospho-D-ribosyl)-5-amino-4-imidazolecarboxylate <=> 1-(5'-Phosphoribosyl)-5-amino-4-(N-succinocarboxamide)-imidazole. ATP + 1-(5-Phospho-D-ribosyl)-5-amino-4-imidazolecarboxylate + L-Aspartate <=> ADP + Orthophosphate + 1-(5'-Phosphoribosyl)-5-amino-4-(N-succinocarboxamide)-imidazole (R04591, EC 6.3.2.6). Catalysed by phosphoribosylaminoimidazole-succinocarboxamide synthase: purC (PCA10_44070).
- 1-(5'-Phosphoribosyl)-5-amino-4-(N-succinocarboxamide)-imidazole <=> 1-(5'-Phosphoribosyl)-5-amino-4-imidazolecarboxamide. 1-(5'-Phosphoribosyl)-5-amino-4-(N-succinocarboxamide)-imidazole <=> Fumarate + 1-(5'-Phosphoribosyl)-5-amino-4-imidazolecarboxamide (R04559, EC 4.3.2.2). Catalysed by adenylosuccinate lyase: purB (PCA10_25050).
- 1-(5'-Phosphoribosyl)-5-amino-4-imidazolecarboxamide <=> 1-(5'-Phosphoribosyl)-5-formamido-4-imidazolecarboxamide. 10-Formyltetrahydrofolate + 1-(5'-Phosphoribosyl)-5-amino-4-imidazolecarboxamide <=> Tetrahydrofolate + 1-(5'-Phosphoribosyl)-5-formamido-4-imidazolecarboxamide (R04560, EC 2.1.2.3). Catalysed by phosphoribosylaminoimidazolecarboxamide formyltransferase / IMP cyclohydrolase: purH.
- 5'-Phosphoribosylglycinamide <=> 5'-Phosphoribosyl-N-formylglycinamide. Formate + ATP + 5'-Phosphoribosylglycinamide <=> ADP + Orthophosphate + 5'-Phosphoribosyl-N-formylglycinamide (R06974, EC 6.3.1.21). Catalysed by phosphoribosylglycinamide formyltransferase 2: purT (PCA10_46360).
- (2S,3S)-3-Hydroxy-2-methylbutanoyl-CoA <=> 2-Methylacetoacetyl-CoA. (2S,3S)-3-Hydroxy-2-methylbutanoyl-CoA + NAD+ <=> 2-Methylacetoacetyl-CoA + NADH + H+ (R04203, EC 1.1.1.35). Catalysed by 3-hydroxyacyl-CoA dehydrogenase / enoyl-CoA hydratase / 3-hydroxybutyryl-CoA epimerase: fadB; 3-hydroxyacyl-CoA dehydrogenase / enoyl-CoA hydratase / 3-hydroxybutyryl-CoA epimerase / enoyl-CoA isomerase: fadB.
- (2S,3S)-3-Hydroxy-2-methylbutanoyl-CoA <=> 2-Methylbut-2-enoyl-CoA. (2S,3S)-3-Hydroxy-2-methylbutanoyl-CoA <=> 2-Methylbut-2-enoyl-CoA + H2O (R04204, EC 4.2.1.17). Catalysed by enoyl-CoA hydratase: PCA10_32400, paaF; 3-hydroxyacyl-CoA dehydrogenase / enoyl-CoA hydratase / 3-hydroxybutyryl-CoA epimerase: fadB; 3-hydroxyacyl-CoA dehydrogenase / enoyl-CoA hydratase / 3-hydroxybutyryl-CoA epimerase / enoyl-CoA isomerase: fadB.
- 2-Octaprenyl-6-methoxy-1,4-benzoquinone <=> 2-Octaprenyl-3-methyl-6-methoxy-1,4-benzoquinone. 2-Octaprenyl-6-methoxy-1,4-benzoquinone + S-Adenosyl-L-methionine <=> 2-Octaprenyl-3-methyl-6-methoxy-1,4-benzoquinone + S-Adenosyl-L-homocysteine (R04990). Catalysed by demethylmenaquinone methyltransferase / 2-methoxy-6-polyprenyl-1,4-benzoquinol methylase: ubiE.
- Ethanol <=> Acetaldehyde. Ethanol + 2 Ferricytochrome c <=> 2 Ferrocytochrome c + Acetaldehyde + 2 H+ (R05198, EC 1.1.2.8). Catalysed by alcohol dehydrogenase (cytochrome c): pedH (PCA10_31340), pedE (PCA10_31390).
- 2-Octaprenyl-3-methyl-5-hydroxy-6-methoxy-1,4-benzoquinone <=> Ubiquinone-8. 2-Octaprenyl-3-methyl-5-hydroxy-6-methoxy-1,4-benzoquinone + S-Adenosyl-L-methionine <=> Ubiquinone-8 + S-Adenosyl-L-homocysteine (R05614, EC 2.1.1.64). Catalysed by 2-polyprenyl-6-hydroxyphenyl methylase / 3-demethylubiquinone-9 3-methyltransferase: ubiG.
- UDP-glucose <=> D-Glucose 1-phosphate. UTP + D-Glucose 1-phosphate <=> Diphosphate + UDP-glucose (R00289, EC 2.7.7.9). Catalysed by UTP--glucose-1-phosphate uridylyltransferase: galU (PCA10_25910).
- (S)-3-Methyl-2-oxopentanoic acid + Enzyme N6-(lipoyl)lysine <=> [Dihydrolipoyllysine-residue (2-methylpropanoyl)transferase] S-(2-methylbutanoyl)dihydrolipoyllysine + CO2 (R04225, EC 1.2.4.4). Catalysed by 2-oxoisovalerate dehydrogenase E1 component subunit alpha: bkdA1 (PCA10_47380); 2-oxoisovalerate dehydrogenase E1 component subunit beta: bkdA2 (PCA10_47370).
- Enzyme N6-(dihydrolipoyl)lysine + NAD+ <=> Enzyme N6-(lipoyl)lysine + NADH + H+ (R07618, EC 1.8.1.4). Catalysed by dihydrolipoyl dehydrogenase: lpd.

[Other genes on the map]
- glpE (PCA10_05360): thiosulfate sulfurtransferase GlpE [K02439; EC 2.8.1.1]
- PCA10_13530: hypothetical protein [K02439; EC 2.8.1.1]
- plsX (PCA10_37940): phosphate acyltransferase [K03621; EC 2.3.1.274]
- pvdA (PCA10_22960): L-ornithine N5-oxygenase [K10531; EC 1.14.13.195, 1.14.13.196]
- aguB (PCA10_02250): N-carbamoylputrescine amidohydrolase [K12251; EC 3.5.1.53]
- aguB (PCA10_13630): N-carbamoylputrescine amidohydrolase [K12251; EC 3.5.1.53]
- PCA10_26330: hypothetical protein [K19200]
- PCA10_38850: hypothetical protein [K19200]

This pathway is Biosynthesis of secondary metabolites - Metapseudomonas resinovorans.
KEGG pathway pre01110

[Modules complete in this genome]
- Valine/isoleucine biosynthesis, pyruvate => valine / 2-oxobutanoate => isoleucine (M00019)
- Cysteine biosynthesis, serine => cysteine (M00021)
- Shikimate pathway, phosphoenolpyruvate + erythrose-4P => chorismate (M00022)
- Tryptophan biosynthesis, chorismate => tryptophan (M00023)
- Phenylalanine biosynthesis, chorismate => phenylpyruvate => phenylalanine (M00024)
- Riboflavin biosynthesis, plants and bacteria, GTP => riboflavin/FMN/FAD (M00125)
- Histidine biosynthesis, PRPP => histidine (M00026)
- Tyrosine biosynthesis, chorismate => arogenate => tyrosine (M00040)
- Glyoxylate cycle (M00012)
- Ubiquinone biosynthesis, prokaryotes, chorismate (+ polyprenyl-PP) => ubiquinol (M00117)
- Pantothenate biosynthesis, valine/L-aspartate => pantothenate (M00119)
- Threonine biosynthesis, aspartate => homoserine => threonine (M00018)
- Heme biosynthesis, plants and bacteria, glutamate => heme (M00121)
- Leucine biosynthesis, 2-oxoisovalerate => 2-oxoisocaproate (M00432)
- Siroheme biosynthesis, glutamyl-tRNA => siroheme (M00846)
- dTDP-L-Rha biosynthesis, Glc-1P => dTDP-L-Rha (M00793)
